Terpenoid backbone biosynthesis in Enterococcus faecium UAA723
Subsystem of AGORA2 Enterococcus faecium UAA723, a genome-scale metabolic model of Enterococcus faecium UAA723, version 2.01. It holds 12 reactions and 5 genes.

1. 1-deoxy-D-xylulose 5-phosphate synthase, EC 4.1.3.37
   Glyceraldehyde 3-phosphate + proton + Pyruvate -> Carbon dioxide + 1-deoxy-D-xylulose 5-phosphate  (cytosol)
   Genes: 1157461.3.1941.peg

2. 1-deoxy-D-xylulose reductoisomerase, EC 1.1.1.267
   1-deoxy-D-xylulose 5-phosphate + proton + Nicotinamide adenine dinucleotide phosphate - reduced -> 2-C-methyl-D-erythritol 4-phosphate + Nicotinamide adenine dinucleotide phosphate  (cytosol)

3. 2-C-methyl-D-erythritol 4-phosphate cytidylyltransferase, EC 2.7.7.60
   2-C-methyl-D-erythritol 4-phosphate + CTP + proton -> 4-(cytidine 5-diphospho)-2-C-methyl-D-erythritol + Diphosphate  (cytosol)
   Genes: SKG_RS12090

4. 4-(cytidine 5-diphospho)-2-C-methyl-D-erythritol kinase, EC 2.7.1.148
   4-(cytidine 5-diphospho)-2-C-methyl-D-erythritol + ATP -> 2-phospho-4-(cytidine 5-diphospho)-2-C-methyl-D-erythritol + ADP + proton  (cytosol)
   Genes: SKG_RS06025

5. 2-C-methyl-D-erythritol 2,4-cyclodiphosphate synthase, EC 4.6.1.12
   2-phospho-4-(cytidine 5-diphospho)-2-C-methyl-D-erythritol -> 2-C-methyl-D-erythritol 2,4-cyclodiphosphate + CMP  (cytosol)

6. 2C-methyl-D-erythritol 2,4 cyclodiphosphate dehydratase, EC 1.17.7.1
   2-C-methyl-D-erythritol 2,4-cyclodiphosphate + Nicotinamide adenine dinucleotide - reduced -> 1-hydroxy-2-methyl-2-(E)-butenyl 4-diphosphate + Water + Nicotinamide adenine dinucleotide  (cytosol)

7. 1-hydroxy-2-methyl-2-(E)-butenyl 4-diphosphate reductase (dmpp), EC 1.17.1.2
   1-hydroxy-2-methyl-2-(E)-butenyl 4-diphosphate + proton + Nicotinamide adenine dinucleotide - reduced -> Dimethylallyl diphosphate + Water + Nicotinamide adenine dinucleotide  (cytosol)

8. geranylgeranyltranstransferase, EC 2.5.1.81
   2-trans,6-trans,10-trans-geranylgeranyl diphosphate(3-) + Isopentenyl diphosphate -> all-trans-Pentaprenyl diphosphate + Diphosphate  (cytosol)
   Genes: SKG_RS06485 or SKG_RS06490

9. trans-pentaprenyltranstransferase, EC 2.5.1.90
   Isopentenyl diphosphate + all-trans-Pentaprenyl diphosphate -> all-trans-Hexaprenyl diphosphate + Diphosphate  (cytosol)
   Genes: SKG_RS06485 or SKG_RS06490

10. trans-hexaprenyltranstransferase, EC 2.5.1.30
   all-trans-Hexaprenyl diphosphate + Isopentenyl diphosphate -> all-trans-Heptaprenyl diphosphate + Diphosphate  (cytosol)
   Genes: SKG_RS06485 and SKG_RS06490

11. all-trans-Heptaprenyltransferase, EC 2.5.1.90
   all-trans-Heptaprenyl diphosphate + Isopentenyl diphosphate -> all-trans-Octaprenyl diphosphate + Diphosphate  (cytosol)

12. prenyl transferase, EC 2.5.1.30
   Farnesyl diphosphate + 4 Isopentenyl diphosphate -> all-trans-Heptaprenyl diphosphate + 4 Diphosphate  (cytosol)

Genes: SKG_RS06025, 1157461.3.1941.peg, SKG_RS06485, SKG_RS06490, SKG_RS12090